A KEGG organism pathway
Organism: Streptococcus pneumoniae R6 (avirulent serotype 2) (Prokaryotes > Bacteria > Bacilli > Streptococcus)
Genes are placed on KEGG's reference pathway by orthology. The organism may not use every step.

[Interactions and regulation (reference wiring, genes placed by orthology)]
ptsI activates ptsH by phosphorylation.
ptsH activates the complex of ptsG + ptsG/PTS-EII, ptsG, scrA, PTS-EII, the complex of treP + ptsG, the complex of lacE/PTS-EII + lacF/PTS-EII, the complex of ptcC/PTS-EIIC/PTS-EII + ptcB/PTS-EIIB/PTS-EII + ptcA/PTS-EIIA/PTS-EII, mtlF/mtlA, the complex of manN/PTS-EII/PTS-EIID + manM/PTS-EII/PTS-EIIC + manL/PTS-EII/PTS-EIIB, the complex of PTS-EII/spr1938 [ulaA] + PTS-EII + PTS-EII/spr1939 [ulaB] and the complex of spr0563 [gatB]/spr1080 [gatB] + PTS-EII + PTS-EII/spr1081 [gatA] by phosphorylation.
The complex of ptsG + ptsG/PTS-EII is linked to D-Glucose 6-phosphate (relation type not given).
The complex of manN/PTS-EII/PTS-EIID + manM/PTS-EII/PTS-EIIC + manL/PTS-EII/PTS-EIIB is linked to D-Mannose 6-phosphate (relation type not given).
ptsG is linked to Maltose 6'-phosphate/D-Glucose 6-phosphate (relation type not given).
PTS-EII is linked to Arbutin 6-phosphate/Salicin 6-phosphate (relation type not given).
scrA is linked to Sucrose 6-phosphate (relation type not given).
ptsG is linked to Arbutin 6-phosphate/Salicin 6-phosphate/6-Phospho-beta-D-glucosyl-(1,4)-D-glucose (relation type not given).
PTS-EII is linked to D-Galactosamine 6-phosphate (relation type not given).
PTS-EII is linked to N-Acetyl-D-galactosamine 6-phosphate (relation type not given).
ptsG is linked to N-Acetylmuramic acid 6-phosphate (relation type not given).
The complex of treP + ptsG is linked to alpha,alpha'-Trehalose 6-phosphate (relation type not given).
PTS-EII is linked to Galactitol 1-phosphate (relation type not given).
mtlF/mtlA is linked to D-Mannitol 1-phosphate (relation type not given).
The complex of lacE/PTS-EII + lacF/PTS-EII is linked to Lactose 6'-phosphate (relation type not given).
The complex of spr0563 [gatB]/spr1080 [gatB] + PTS-EII + PTS-EII/spr1081 [gatA] is linked to D-Galactose 6-phosphate (relation type not given).
The complex of PTS-EII/spr1938 [ulaA] + PTS-EII + PTS-EII/spr1939 [ulaB] is linked to L-Ascorbate 6-phosphate (relation type not given).
The complex of ptcC/PTS-EIIC/PTS-EII + ptcB/PTS-EIIB/PTS-EII + ptcA/PTS-EIIA/PTS-EII is linked to N,N'-Diacetylchitobiose 6'-phosphate/6-Phospho-beta-D-glucosyl-(1,4)-D-glucose (relation type not given).
ptsH activates fruA by phosphorylation.
D-Glucose is linked to the complex of ptsG + ptsG/PTS-EII (relation type not given).
D-Mannose is linked to the complex of manN/PTS-EII/PTS-EIID + manM/PTS-EII/PTS-EIIC + manL/PTS-EII/PTS-EIIB (relation type not given).
fruB is linked to beta-D-Fructose 1,6-bisphosphate (relation type not given).
Maltose/D-Glucose is linked to ptsG (relation type not given).
Sucrose is linked to scrA (relation type not given).
Arbutin/Salicin is linked to PTS-EII (relation type not given).
Arbutin/Salicin/Cellobiose is linked to ptsG (relation type not given).
N-Acetyl-D-galactosamine is linked to PTS-EII (relation type not given).
D-Galactosamine is linked to PTS-EII (relation type not given).
alpha,alpha-Trehalose is linked to the complex of treP + ptsG (relation type not given).
N-Acetylmuramate is linked to ptsG (relation type not given).
Galactitol is linked to PTS-EII (relation type not given).
Lactose is linked to the complex of lacE/PTS-EII + lacF/PTS-EII (relation type not given).
Mannitol is linked to mtlF/mtlA (relation type not given).
Ascorbate is linked to the complex of PTS-EII/spr1938 [ulaA] + PTS-EII + PTS-EII/spr1939 [ulaB] (relation type not given).
D-Galactose is linked to the complex of spr0563 [gatB]/spr1080 [gatB] + PTS-EII + PTS-EII/spr1081 [gatA] (relation type not given).
Cellobiose/Chitobiose is linked to the complex of ptcC/PTS-EIIC/PTS-EII + ptcB/PTS-EIIB/PTS-EII + ptcA/PTS-EIIA/PTS-EII (relation type not given).

[Genes]
ptsI (spr1062): PTS enzyme I [K08483; EC 2.7.3.9]
ptsH (spr1063): Histidine-containing phosphocarrier protein of the PTS [K02784]
PTS-EII (spr1528): Phosphotransferase system sugar-specific EII component [K02779; EC 2.7.1.199]
ptsG (spr0668): PTS glucose-specific enzyme IIABC component [K02777, K02779, K20108; EC 2.7.1.-, 2.7.1.199, 2.7.1.208]
scrA (spr1566): Phosphotransferase system enzyme II [K02810; EC 2.7.1.211]
PTS-EII (spr0505): Phosphotransferase system sugar-specific EII component [K02757; EC 2.7.1.-]
treP (spr1699): Phosphotransferase system, trehalose-specific IIBC component [K02819; EC 2.7.1.201]
mtlF (spr0358): Mannitol-specific enzyme IIA component [K02798; EC 2.7.1.197]
mtlA (spr0356): Mannitol PTS EII [K02800; EC 2.7.1.197]
PTS-EII (spr0423): Phosphotransferase system sugar-specific EII component [K02786; EC 2.7.1.207]
lacF (spr1071): PTS system, lactose-specific IIA component [K02786; EC 2.7.1.207]
PTS-EII (spr0425): Phosphotransferase system sugar-specific EII component [K02788; EC 2.7.1.207]
lacE (spr1070): PTS system, lactose-specific IIBC component [K02788; EC 2.7.1.207]
PTS-EIIA (spr0229): Phosphotransferase system sugar-specific EIIA component [K02759; EC 2.7.1.196, 2.7.1.205]
PTS-EII (spr0280): Phosphotransferase system sugar-specific EII component [K02759; EC 2.7.1.196, 2.7.1.205]
ptcA (spr1836): Phosphotransferase system system, cellobiose-specific IIA component [K02759; EC 2.7.1.196, 2.7.1.205]
PTS-EIIB (spr0230): Phosphotransferase system sugar-specific EIIB component [K02760, K02794; EC 2.7.1.196, 2.7.1.205, 2.7.1.191]
PTS-EII (spr0278): Phosphotransferase system sugar-specific EII component [K02760; EC 2.7.1.196, 2.7.1.205]
ptcB (spr1835): Phosphotransferase system system, cellobiose-specific IIB component [K02760; EC 2.7.1.196, 2.7.1.205]
PTS-EIIC (spr0231): Phosphotransferase system sugar-specific EIIC component [K02761]
PTS-EII (spr0282): Phosphotransferase system sugar-specific EII component [K02761]
PTS-EII (spr0421): Phosphotransferase system sugar-specific EII component [K02761]
ptcC (spr1834): Phosphotransferase system system, cellobiose-specific IIC component [K02761]
PTS-EII (spr0063): Phosphotransferase system sugar-specific EII component [K02744, K02745, K02746, K02747, K02757, K02773, K02775, K02779, K02786, K02788, K02793, K02794, K02795, K02796, K02821, K02822; EC 2.7.1.-, 2.7.1.-, 2.7.1.-, 2.7.1.200, 2.7.1.199, 2.7.1.207, 2.7.1.207, 2.7.1.191, 2.7.1.191, 2.7.1.194, 2.7.1.194]
PTS-EII (spr1970): Phosphotransferase system sugar-specific EII component [K02793; EC 2.7.1.191]
manL (spr0261): Phosphotransferase system, mannose-specific EIIAB [K02793, K02794; EC 2.7.1.191, 2.7.1.191]
PTS-EIIC (spr0061): Phosphotransferase system sugar-specific EIIC component [K02761, K02795]
manM (spr0260): Phosphotransferase system, mannose-specific EIIC [K02795]
PTS-EII (spr1968): Phosphotransferase system sugar-specific EII component [K02795]
PTS-EIID (spr0062): Phosphotransferase system sugar-specific EIID component [K02796]
manN (spr0259): Phosphotransferase system, mannose-specific EIID [K02796]
PTS-EII (spr1967): Phosphotransferase system sugar-specific EII component [K02796]
PTS-EII (spr0291): Phosphotransferase system sugar-specific EII component [K02744; EC 2.7.1.-]
PTS-EII (spr0293): Phosphotransferase system sugar-specific EII component [K02745; EC 2.7.1.-]
PTS-EII (spr0294): Phosphotransferase system sugar-specific EII component [K02746]
PTS-EII (spr0295): Phosphotransferase system sugar-specific EII component [K02747]
PTS-EII (spr0562): Phosphotransferase system sugar-specific EII component [K20112; EC 2.7.1.204]
spr1081: Hypothetical protein [K20112; EC 2.7.1.204]
spr0563: Hypothetical protein [K20113; EC 2.7.1.204]
spr1080: Hypothetical protein [K20113; EC 2.7.1.204]
PTS-EII (spr0564): Phosphotransferase system sugar-specific EII component [K20114]
PTS-EII (spr1847): Phosphotransferase system sugar-specific EII component [K02821; EC 2.7.1.194]
PTS-EII (spr1848): Phosphotransferase system sugar-specific EII component [K02822; EC 2.7.1.194]
spr1939: Hypothetical protein [K02822; EC 2.7.1.194]
PTS-EII (spr1849): Phosphotransferase system sugar-specific EII component [K03475]
spr1938: Conserved hypothetical protein [K03475]
fruA (spr0780): Fructose specific-phosphotransferase system IIBC component [K02768, K02769, K02770; EC 2.7.1.202, 2.7.1.202, 2.7.1.202]
fruB (spr0779): Fructose-1-phosphate kinase [K00882; EC 2.7.1.56]

[Compounds on the reference map, across all species]
Pyruvate; D-Glucose; Ascorbate; Phosphoenolpyruvate; Sucrose; D-Glucose 6-phosphate; D-Fructose; N-Acetyl-D-glucosamine; D-Mannose; Cellobiose; Maltose; Lactose; D-Mannose 6-phosphate; D-Glucosamine; D-Glucosamine 6-phosphate; N-Acetyl-D-glucosamine 6-phosphate; Mannitol; D-Mannitol 1-phosphate; alpha,alpha'-Trehalose 6-phosphate; Nitrogen; D-Sorbitol; beta-D-Glucoside; alpha,alpha-Trehalose; D-Fructose 1-phosphate; Sorbitol 6-phosphate; N-Acetyl-D-galactosamine; Phospho-beta-D-glucoside; Salicin; Sorbose; Galactitol; D-Galactosamine; N-Acetylmuramate; Sorbose 1-phosphate; Lactose 6'-phosphate; Maltose 6-phosphate; Arbutin; Arbutin 6-phosphate; Salicin 6-phosphate; Galactitol 1-phosphate; N-Acetyl-D-galactosamine 6-phosphate; D-Galactosamine 6-phosphate; 2-O-(alpha-D-Mannosyl)-D-glycerate; L-Ascorbate 6-phosphate; Sucrose 6-phosphate; N-Acetylmuramic acid 6-phosphate; 2-O-(6-Phospho-alpha-mannosyl)-D-glycerate

Name of this pathway: Phosphotransferase system (PTS) - Streptococcus pneumoniae R6 (avirulent serotype 2)
KEGG pathway spr02060
Class: Environmental Information Processing > Membrane transport

The phosphoenolpyruvate (PEP)-dependent phosphotransferase system (PTS) is a major mechanism used by bacteria for uptake of carbohydrates, particularly hexoses, hexitols, and disaccharides, where the source of energy is from PEP. The PTS consists of two general components, enzyme I (EI) and histidine phosphocarrier protein (HPr), and of membrane-bound sugar specific permeases (enzymes II). Each enzyme II (EII) complex consists of one or two hydrophobic integral membrane domains (domains C and D) and two hydrophilic domains (domains A and B). EII complexes may exist as distinct proteins or as a single multidomain protein. The PTS catalyzes the uptake of carbohydrates and their conversion into their respective phosphoesters during transport. There are four successive phosphoryl transfers in the PTS. Initial autophosphorylation of EI, using PEP as a substrate, is followed by transfer of the phosphoryl group from EI to HPr. EIIA catalyzes the self-phosphoryl transfer from HPr after which the phosphoryl group is transferred to histidine or cysteine residues of EIIB. The sugar is transported through the membrane-bound EIIC and is phosphorylated by the appropriate sugar-specific EIIB.
